Phenylpropanoid biosynthesis in Salmonella enterica subsp enterica serovar Newport str CVM 22513
Subsystem of AGORA2 Salmonella enterica subsp enterica serovar Newport str CVM 22513, a genome-scale metabolic model of Salmonella enterica subsp enterica serovar Newport str CVM 22513, version 2.01. It holds 4 reactions and 2 genes.

- Coniferaldehyde + H2O + NADP+ <-> Ferulate + 2 H+ + NADPH in the cytosol. Coniferyl aldehyde:NADP oxidoreductase, encoded by SEEN513_RS07305 or WP_000173208.1.
- Coniferaldehyde + H2O + NAD+ <-> Ferulate + 2 H+ + NADH in the cytosol. Coniferyl aldehyde:NAD oxidoreductase, encoded by WP_000173208.1 or SEEN513_RS07305.
- H2O + NADP+ + Sinapaldehyde <-> 2 H+ + NADPH + Sinapate in the cytosol. sinapoyl aldehyde:NADP oxidoreductase, encoded by SEEN513_RS07305 or WP_000173208.1.
- H2O + NAD+ + Sinapaldehyde <-> 2 H+ + NADH + Sinapate in the cytosol. sinapoyl aldehyde:NAD oxidoreductase, encoded by SEEN513_RS07305 or WP_000173208.1.

Genes: SEEN513_RS07305, WP_000173208.1